# Cardiolipin Biosynthesis CL(14:0/18:2(9Z,11Z)/i-20:0/a-21:0) (PW202777)

Organism: Homo sapiens
Category: Metabolic

## Summary
Cardiolipin (CL) is an important component of the inner mitochondrial membrane where it constitutes about 20% of the total lipid composition. It is essential for the optimal function of numerous enzymes that are involved in mitochondrial energy metabolism (Wikipedia). Cardiolipin biosynthesis occurs mainly in the mitochondria, but there also exists an alternative synthesis route for CDP-diacylglycerol that takes place in the endoplasmic reticulum. This second route may supplement this pathway. All membrane-localized enzymes are coloured dark green in the image. First, dihydroxyacetone phosphate (or glycerone phosphate) from glycolysis is used by the cytosolic enzyme glycerol-3-phosphate dehydrogenase [NAD(+)] to synthesize sn-glycerol 3-phosphate. Second, the mitochondrial outer membrane enzyme glycerol-3-phosphate acyltransferase esterifies an acyl-group to the sn-1 position of sn-glycerol 3-phosphate to form 1-acyl-sn-glycerol 3-phosphate (lysophosphatidic acid or LPA). Third, the enzyme 1-acyl-sn-glycerol-3-phosphate acyltransferase converts LPA into phosphatidic acid (PA or 1,2-diacyl-sn-glycerol 3-phosphate) by esterifying an acyl-group to the sn-2 position of the glycerol backbone. PA is then transferred to the inner mitochondrial membrane to continue cardiolipin synthesis. Fourth, magnesium-dependent phosphatidate cytidylyltransferase catalyzes the conversion of PA into CDP-diacylglycerol. Fifth, CDP-diacylglycerol--glycerol-3-phosphate 3-phosphatidyltransferase synthesizes phosphatidylglycerophosphate (PGP). Sixth, phosphatidylglycerophosphatase and protein-tyrosine phosphatase dephosphorylates PGP to form phosphatidylglycerol (PG). Last, cardiolipin synthase catalyzes the synthesis of cardiolipin by transferring a phosphatidyl group from a second CDP-diacylglycerol to PG. It requires a divalent metal cation cofactor.

## Proteins
Glycerol-3-phosphate dehydrogenase [NAD(+)], cytoplasmic (GPD1, P21695); 1-Acyl-sn-glycerol-3-phosphate acyltransferase epsilon (AGPAT5, Q9NUQ2); Phosphatidate cytidylyltransferase 2 (CDS2, O95674); CDP-diacylglycerol--glycerol-3-phosphate 3-phosphatidyltransferase, mitochondrial (PGS1, Q32NB8); Phosphatidylglycerophosphatase and protein-tyrosine phosphatase 1 (PTPMT1, Q8WUK0); Cardiolipin synthase (CRLS1, Q9UJA2); Glycerol-3-phosphate acyltransferase

## Genes in the diagram
GPAM

## Metabolites
(9Z,11Z)-Octadecadienoyl-CoA; CDP-DG(i-20:0/a-21:0); Coenzyme A; Cytidine monophosphate; Cytidine triphosphate; Dihydroxyacetone phosphate; Glycerol 3-phosphate; Hydrogen Ion; LysoPA(14:0/0:0); NAD; NADH; PG(16:0/16:0); Phosphate; Pyrophosphate; Tetradecanoyl-CoA ; Water

## Reactions among these elements
1. Dihydroxyacetone phosphate + NADH => Glycerol 3-phosphate + NAD; catalyst: Glycerol-3-phosphate dehydrogenase [NAD(+)], cytoplasmic (GPD1)
2. Tetradecanoyl-CoA  + Glycerol 3-phosphate => Coenzyme A + LysoPA(14:0/0:0); catalyst: Glycerol-3-phosphate acyltransferase (GPAM), glycerol-3-phosphate acyltransferase

## References
PMID 16678169, PMID 21173190, PMID 22409430, PMID 18238778